ModelinRefCondition_hcys_L_c (bgoli/cbmpy-dev), a genome-scale metabolic model of an organism or community that the file does not name: subsystems with one or two reactions
The model file names no subsystems; reactions are grouped by the subsystem or pathway that their identifiers have in BiGG, VMH, KEGG or MetaCyc, so a group may be only a fragment of its pathway.

1. CTP synthase (NH3), EC 6.3.4.2
   ATP + Ammonium + UTP → ADP + 2 H+ + Phosphate + CTP  (cytosol)
Subsystem: Nucleotide Metabolism

1. Peptidoglycan subunit synthesis Synechocystis sp. PCC6803
   Undecaprenyl-diphospho-N-acetylmuramoyl-(N-acetylglucosamine)-L-ala-D-glu-meso-2,6-diaminopimeloyl-D-ala-D-ala → H+ + Peptidoglycan subunit of Synechocystis sp. PCC8603 + Undecaprenyl diphosphate  (cytosol)
2. Flypase
   Peptidoglycan subunit of Synechocystis sp. PCC8603 [cytosol] → Peptidoglycan subunit of Synechocystis sp. PCC8603 [periplasm]
Subsystem: Peptidoglycan biosynthesis

1. pyridoxine oxidase, EC 1.1.3.12, 1.4.3.5
   O2 + Pyridoxine ⇌ Hydrogen peroxide + Pyridoxal  (cytosol)
2. pyridoxine 5'-phosphate oxidase
   O2 + Pyridoxine 5'-phosphate ⇌ Hydrogen peroxide + Pyridoxal 5'-phosphate  (cytosol)
Subsystem: Vitamin B6 metabolism

1. succinate-semialdehyde dehydrogenase (NADP) reversible
   H2O + Nicotinamide adenine dinucleotide phosphate + Succinic semialdehyde ⇌ 2 H+ + Nicotinamide adenine dinucleotide phosphate - reduced + Succinate  (cytosol)
2. HCO3 equilibration reaction, EC 4.2.1.1
   CO2 + H2O ⇌ H+ + Bicarbonate  (cytosol)
Subsystem: Butanoate metabolism

1. glycerate kinase, EC 2.7.1.31
   ATP + (R)-Glycerate → ADP + H+ + 3-Phospho-D-glycerate  (cytosol)
2. glyoxalate carboligase, EC 4.1.1.47
   H+ + 2 Glyoxylate → CO2 + 2-Hydroxy-3-oxopropanoate  (cytosol)
Subsystem: Glyoxylate Metabolism

1. Precorrin 5 <=> Precorrin 6X, EC 2.1.1.152
   H2O + S-Adenosyl-L-methionine + Precorrin 5 → H+ + Acetate + S-Adenosyl-L-homocysteine + Precorrin 6A  (cytosol)
2. precorrin-8X methylmutase, EC 5.4.99.61
   H+ + Precorrin 8 → Hydrogenobyrinate  (cytosol)
Subsystem: Cofactor biosynthesis: Vitamin B12

1. 6-pyruvoyltetrahydropterin synthase, EC 4.2.3.12
   2-Amino-4-hydroxy-6-(erythro-1,2,3-trihydroxypropyl)dihydropteridine triphosphate → Inorganic triphosphate + 6-Pyruvoyl-5,6,7,8-tetrahydropterin  (cytosol)
Subsystem: Tetrahydrobiopterin

1. catalase, EC 1.11.1.21, 1.11.1.6
   2 Hydrogen peroxide → O2 + 2 H2O  (cytosol)
Subsystem: ROS Detoxification

1. Heme oxygenase 1, EC 1.14.99.3
   5 H+ + 3 O2 + 3 Nicotinamide adenine dinucleotide phosphate - reduced + Protoheme → 3 H2O + 3 Nicotinamide adenine dinucleotide phosphate + Biliverdin + Fe2+ + Carbon monoxide  (cytosol)
2. Nad(p)h biliverdin reductase, EC 1.3.1.24
   H+ + Nicotinamide adenine dinucleotide phosphate - reduced + Biliverdin → Nicotinamide adenine dinucleotide phosphate + Bilirubin  (cytosol)
Subsystem: Heme Degradation

1. acetoacetyl CoA reductase, EC 1.1.1.36
   H+ + Nicotinamide adenine dinucleotide phosphate - reduced + Acetoacetyl-CoA → Nicotinamide adenine dinucleotide phosphate + (R)-3-Hydroxybutyryl-CoA  (cytosol)
2. PHB synthetasa
   (R)-3-Hydroxybutyryl-CoA + Growing PHB granule → Coenzyme A + PHB granule  (cytosol)
Subsystem: PHB byosynthesis

1. polyphosphate kinase
   ATP + Diphosphate ⇌ ADP + Inorganic triphosphate  (cytosol)
Subsystem: Respiration

1. Ribulose-bisphosphate carboxylase, EC 1.13.11, 4.1.1.39
   O2 + D-Ribulose 1,5-bisphosphate → 2 H+ + 3-Phospho-D-glycerate + 2-Phosphoglycolate  (cytosol)
Subsystem: Carbon fixation

1. Pyruvate dehydrogenase (dihydrolipoamide dehydrogenase) reversible, EC 1.8.1, 1.8.1.4
   Nicotinamide adenine dinucleotide + Dihydrolipoamide ⇌ H+ + Nicotinamide adenine dinucleotide - reduced + Lipoamide  (cytosol)
Subsystem: TCA cycle

1. puta3, EC 1.2.1.88, 1.5.1.12
   Nicotinamide adenine dinucleotide + H2O + L-Glutamate 5-semialdehyde → 2 H+ + Nicotinamide adenine dinucleotide - reduced + L-Glutamate  (cytosol)
Subsystem: Amino Acid Metabolism

1. ferredoxin-sulfite reductase, EC 1.8.7.1
   8 H+ + 6 Reduced ferredoxin + Sulfite → 3 H2O + 6 Oxidized ferredoxin + Hydrogen sulfide  (cytosol)
Subsystem: Sulfur Cysteine and methionine metabolism

1. nucleoside-diphosphate kinase (ATP_dIDP), EC 2.7.4.6
   ATP + dIDP ⇌ ADP + dITP  (cytosol)
2. sulfate adenylyltransferase, EC 2.7.7.4
   ATP + H+ + Sulfate → Diphosphate + Adenosine 5'-phosphosulfate  (cytosol)
Subsystem: Nucleotides

1. Cyanophycinase
   2 H2O + Cyanophycin (multi-Larginyl-poli [L--aspartic acid]) polimer (n+2) → L-Aspartate + L-Arginine + Cyanophycin (multi-Larginyl-poli [L--aspartic acid]) polimer (n)  (cytosol)
2. Cyanophycin sinthetase
   2 ATP + L-Aspartate + L-Arginine + Cyanophycin (multi-Larginyl-poli [L--aspartic acid]) polimer (n) → 2 ADP + 2 H+ + 2 Phosphate + Cyanophycin (multi-Larginyl-poli [L--aspartic acid]) polimer (n+2)  (cytosol)
Subsystem: cyanophycin metabolism

1. glycerol-3-phosphate dehydrogenase (FAD), EC 1.1.5.3, 1.1.99.5
   Flavin adenine dinucleotide oxidized [cytosol] + Glycerol 3-phosphate [cytosol] → Dihydroxyacetone phosphate [cytosol] + FADH2 [extracellular space]
2. ribulose-bisphosphate carboxylase, EC 4.1.1.39
   CO2 + H2O + D-Ribulose 1,5-bisphosphate → 2 H+ + 2 3-Phospho-D-glycerate  (cytosol)
Subsystem: Central Metabolism

1. squalene mutase (cyclizing), EC 5.4.99.17
   Squalene → Diploptene  (cytosol)
2. squalene mutase (cyclizing), EC 4.2.1.129
   H2O + Squalene → Diplopterol  (cytosol)
Subsystem: Steroid biosynthesis

1. nucleoside-diphosphate kinase (ATP_IDP), EC 2.7.4.6
   ATP + IDP ⇌ ADP + ITP  (cytosol)
2. adenine phosphoribosyltransferase, EC 2.4.2.7
   Diphosphate + 5-Amino-1-(5-Phospho-D-ribosyl)imidazole-4-carboxamide ⇌ 5-Phospho-alpha-D-ribose 1-diphosphate + C04051  (cytosol)
Subsystem: Purine metabolism

1. Squalene synthase, EC 2.5.1.21
   H+ + Nicotinamide adenine dinucleotide phosphate - reduced + 2 Farnesyl diphosphate → Nicotinamide adenine dinucleotide phosphate + 2 Diphosphate + Squalene  (cytosol)
Subsystem: Sterol Metabolism

1. beta-Aminopropion aldehyde_NAD+ oxidoreductase
   Nicotinamide adenine dinucleotide + H2O + beta-Aminopropion aldehyde → 2 H+ + Nicotinamide adenine dinucleotide - reduced + beta-Alanine  (cytosol)
Subsystem: beta-Alanine metabolism

1. pyridoxal oxidase, EC 1.4.3.5
   0.5 O2 + 2 H2O + Ammonium + Pyridoxal ⇌ 2 Hydrogen peroxide + Pyridoxamine  (cytosol)
Subsystem: Pyridoxine Metabolism

1. NMN synthetase, EC 2.4.2.12
   H+ + 5-Phospho-alpha-D-ribose 1-diphosphate + Nicotinamide → Diphosphate + NMN  (cytosol)
2. NAD synthase (glutamine-hydrolysing), EC 6.3.5.1
   ATP + H2O + L-Glutamine + Deamino-NAD+ → H+ + Nicotinamide adenine dinucleotide + Diphosphate + L-Glutamate + AMP  (cytosol)
Subsystem: NAD Metabolism

1. pyruvate kinase(5), EC 2.7.1.40
   H+ + Phosphoenolpyruvate + IDP → Pyruvate + ITP  (cytosol)
2. dCTP deaminase, EC 3.5.4.13
   H+ + H2O + CTP → Ammonium + UTP  (cytosol)
Subsystem: Pyrimidine metabolism

1. Bidirectional [NiFe] Hydrogenase, EC 1.12.1.3, 1.12.1.5
   H+ + Nicotinamide adenine dinucleotide phosphate - reduced ⇌ Nicotinamide adenine dinucleotide phosphate + H2  (cytosol)
Subsystem: Hydrogen production

1. pyruvate dehydrogenase (lipoamide), EC 1.2.4.1
   H+ + Pyruvate + Lipoamide → CO2 + S-Acetyldihydrolipoamide  (cytosol)
2. pyruvate dehydrogenase (dihydrolipoamide) reversible, EC 2.3.1.12, 2.3.1.168
   Coenzyme A + S-Acetyldihydrolipoamide ⇌ Acetyl-CoA + Dihydrolipoamide  (cytosol)
Subsystem: Gluconeogenesis

1. aspartate kinase, irreversible
   ATP + L-Aspartate → ADP + 4-Phospho-L-aspartate  (cytosol)
2. homoserine dehydrogenase (NADH)
   Nicotinamide adenine dinucleotide + L-Homoserine ⇌ H+ + Nicotinamide adenine dinucleotide - reduced + L-Aspartate 4-semialdehyde  (cytosol)
Subsystem: Glycine, serine, alanine, and threonine metabolism

1. decaprenyl synthase, EC 2.5.1.91
   Farnesyl diphosphate + 7 Isopentenyl diphosphate → 7 Diphosphate + all trans Decaprenyl diphosphate  (cytosol)
2. undecaprenyl-diphosphate synthase
   Isopentenyl diphosphate + all trans Decaprenyl diphosphate → Diphosphate + Undecaprenyl diphosphate  (cytosol)
Subsystem: Polyprenyl Metabolism

1. Phenylpyruvate_oxygen oxidoreductase (hydroxylating,decarboxylating), EC 1.13.11.27
   O2 + Phenylpyruvate → CO2 + 2-Hydroxyphenylacetate  (cytosol)
Subsystem: Phenylalanine metabolism

1. Bicarbonate transport via diffusion (extracellular to periplasm)
   Bicarbonate [extracellular space] ⇌ Bicarbonate [periplasm]
Subsystem: Transport, Outer Membrane

1. sucrose phosphate synthase, EC 2.4.1.14
   D-Fructose 6-phosphate + UDPglucose → H+ + UDP + Sucrose 6-phosphate  (cytosol)
2. sucrose-phosphate phosphatase, EC 3.1.3.24
   H2O + Sucrose 6-phosphate → Phosphate + Sucrose  (cytosol)
Subsystem: Glycogen and sucrose metabolism

1. 3,4-Dihydroxyphenylethyleneglycol_NAD+ oxidoreductase, EC 1.1.1.1
   H+ + 3,4-Dihydroxymandelaldehyde + Nicotinamide adenine dinucleotide - reduced ⇌ 3,4-Dihydroxyphenylethyleneglycol + Nicotinamide adenine dinucleotide  (cytosol)
2. 4-Hydroxyphenylpyruvate_oxygen oxidoreductase, EC 1.13.11.27
   3-(4-Hydroxyphenyl)pyruvate + O2 → CO2 + Homogentisate  (cytosol)
Subsystem: Tyrosine metabolism

1. farnesyltranstransferase, EC 2.5.1.29
   Farnesyl diphosphate + Isopentenyl diphosphate → Diphosphate + Geranylgeranyl diphosphate  (cytosol)
Subsystem: Cholesterol metabolism

1. thiazole synthesis from xylulose
   Oxidized ferredoxin + L-Cysteine + L-Tyrosine + 1-deoxy-D-xylulose → H+ + CO2 + H2O + Pyruvate + Ammonium + Reduced ferredoxin + 4-Hydroxy-benzyl alcohol + 4-Methyl-5-(2-hydroxyethyl)-thiazole  (cytosol)
Subsystem: Thiamin Biosynthesis

1. 4-amino-5-hydroxymethyl-2-methylpyrimidine synthetase
   2 H+ + 5-amino-1-(5-phospho-D-ribosyl)imidazole → Phosphate + 4-Amino-5-hydroxymethyl-2-methylpyrimidine + Glycolaldehyde  (cytosol)
Subsystem: Thiamine metabolism

1. 4'-Phosphopantothenate:L-cysteine ligase, EC 6.3.2, 6.3.2.5
   ATP + L-Cysteine + D-4'-Phosphopantothenate → H+ + Diphosphate + AMP + N-((R)-4-Phosphopantothenoyl)-L-cysteine  (cytosol)
Subsystem: CoA Biosynthesis

1. co transport via diffusion (extracellular to periplasm)
   Carbon monoxide [extracellular space] ⇌ Carbon monoxide [periplasm]
Subsystem: Transport, extracellular

1. arginase, EC 3.5.3.1
   H2O + L-Arginine → Urea + Ornithine  (cytosol)
Subsystem: Urea cycle/amino group metabolism

1. phosphoribulokinase, EC 2.7.1.19
   ATP + D-Ribulose 5-phosphate → ADP + H+ + D-Ribulose 1,5-bisphosphate  (cytosol)
Subsystem: Calvin cycle/Pentose phosphate pathway

1. dihydroneopterin aldolase
   Dihydroneopterin → Glycolaldehyde + 2-Amino-4-hydroxy-6-hydroxymethyl-7,8-dihydropteridine  (cytosol)
2. Dihydropteroate synthase
   4-Aminobenzoate + 2-Amino-4-hydroxy-6-hydroxymethyl-7,8-dihydropteridine → H2O + Dihydropteroate  (cytosol)
Subsystem: Folate biosynthesis

1. Nucleoside-triphosphatase (ATP), EC 3.6.1.15, 3.6.1.3, 3.6.1.5
   ATP + H2O → ADP + Phosphate + H+  (cytosol)
Subsystem: Biomass and maintenance functions

1. UTP-glucose-1-phosphate uridylyltransferase
   H+ + UTP + D-Glucose 1-phosphate ⇌ Diphosphate + UDPglucose  (cytosol)
2. galactokinase
   ATP + D-Galactose → ADP + H+ + alpha-D-Galactose 1-phosphate  (cytosol)
Subsystem: Galactose metabolism

1. phosphoribosylaminoimidazole carboxylase, EC 4.1.1.21
   CO2 + 5-amino-1-(5-phospho-D-ribosyl)imidazole ⇌ H+ + 5-amino-1-(5-phospho-D-ribosyl)imidazole-4-carboxylate  (cytosol)
Subsystem: IMP Biosynthesis

1. Urea transport via ABC system (periplasm)
   ATP [cytosol] + H2O [cytosol] + Urea [periplasm] → ADP [cytosol] + H+ [cytosol] + Phosphate [cytosol] + Urea [cytosol]
Subsystem: Transport, ABC system

1. threonine-phosphate decarboxylase
   H+ + L-Threonine O-3-phosphate → CO2 + D-1-Aminopropan-2-ol O-phosphate  (cytosol)
Subsystem: Vitamin B12 metabolism

1. pantetheine-phosphate adenylyltransferase
   ATP + H+ + Pantetheine 4'-phosphate ⇌ Diphosphate + Dephospho-CoA  (cytosol)
Subsystem: COA SYNTHESIS

1. aldehyde dehydrogenase (indole-3-acetaldehyde, NAD), EC 1.2.1.3
   Nicotinamide adenine dinucleotide + H2O + Indole-3-acetaldehyde → 2 H+ + Nicotinamide adenine dinucleotide - reduced + Indole-3-acetate  (cytosol)
Subsystem: Tryptophan metabolism

1. UDP-N-acetylmuramoyl-L-alanyl-D-glutamyl-L-lysyl-D-alanyl-D-alanine synthetase (gamma-glutamate), EC 6.3.2.10
   ATP + D-Alanyl-D-alanine + Reduced ferredoxin + UDP-N-acetylmuramoyl-L-alanyl-gamma-D-glutamyl-L-lysine → ADP + Phosphate + Oxidized ferredoxin + UDP-N-acetylmuramoyl-L-alanyl-gamma-D-glutamyl-L-lysyl-D-alanyl-D-alanine  (cytosol)
Subsystem: Peptidoglycan Metabolism

1. glutathione peridoxase
   Hydrogen peroxide + 2 Reduced glutathione ⇌ 2 H2O + Oxidized glutathione  (cytosol)
2. glutathione hydralase (periplasmic), EC 3.4.19, 3.4.19.13
   H2O + Reduced glutathione → L-Glutamate + Cys-Gly  (cytosol)
Subsystem: Glutathione metabolism

1. phosphoglycerate dehydrogenase reversible, EC 1.1.1.95
   Nicotinamide adenine dinucleotide + 3-Phospho-D-glycerate → H+ + Nicotinamide adenine dinucleotide - reduced + 3-Phosphohydroxypyruvate  (cytosol)
2. glycine hydroxymethyltransferase, reversible, EC 2.1.2.1
   5,6,7,8-Tetrahydrofolate + L-Serine ⇌ H2O + Glycine + 5,10-Methylenetetrahydrofolate  (cytosol)
Subsystem: Glycine and Serine Metabolism

1. cobaltochelatase, EC 6.6.1.2
   ATP + H2O + Co2+ + Hydrogenobyrinate a,c diamide → ADP + 2 H+ + Phosphate + Cob(II)yrinate a,c diamide  (cytosol)
Subsystem: Cofactor and Prosthetic Group Biosynthesis, Porphyrin and Chlorophyll Metabolism

1. glutamate-1-semialdehyde aminotransferase
   L-Glutamate 1-semialdehyde → 5-Amino-4-oxopentanoate  (cytosol)
Subsystem: Heme synthesis

1. myo-Inositol-1-phosphate synthase, EC 5.5.1.4
   D-Glucose 6-phosphate → 1D-myo-Inositol 1-phosphate  (cytosol)
Subsystem: Inositol phosphate metabolism

1. geranylgeranyl diphosphate reductase, EC 1.3.1.83
   3 H+ + 3 Nicotinamide adenine dinucleotide phosphate - reduced + Geranylgeranyl diphosphate → 3 Nicotinamide adenine dinucleotide phosphate + Phytyl diphosphate  (cytosol)
Subsystem: Terpenoid Biosynthesis

1. Anthranilate synthase 2, EC 4.1.3.27
   chorismate + Ammonium → H+ + Pyruvate + H2O + Anthranilate  (cytosol)
Subsystem: Phenylalanine, tyrosine and tryptophan biosynthesis

1. D-Glyceraldehyde dehydrogenase, EC 1.2.1.3
   Nicotinamide adenine dinucleotide + H2O + D-Glyceraldehyde ⇌ 2 H+ + Nicotinamide adenine dinucleotide - reduced + (R)-Glycerate  (cytosol)
Subsystem: Glycerolipid metabolism

1. demethylphylloquinone methyltransferase, EC 2.1.1.163
   S-Adenosyl-L-methionine + Demethylphylloquinone → H+ + S-Adenosyl-L-homocysteine + Phylloquinone  (cytosol)
Subsystem: Phylloquinone biosynthesis

1. L-serine ammonia-lyase, EC 4.3.1.15, 4.3.1.17, 4.3.1.19
   L-Serine → Pyruvate + Ammonium  (cytosol)
Subsystem: Glycine, serine and threonine metabolism

1. serine O-acetyltransferase, irreversible
   Acetyl-CoA + L-Serine → Coenzyme A + O-Acetyl-L-serine  (cytosol)
Subsystem: Methionine and cysteine metabolism

1. phosphoribosylglycinamide synthetase
   ATP + Glycine + 5-Phospho-beta-D-ribosylamine → ADP + H+ + Phosphate + N1-(5-Phospho-D-ribosyl)glycinamide  (cytosol)
2. phosphoribosylaminoimidazolesuccinocarboxamide synthase
   ATP + L-Aspartate + 5-amino-1-(5-phospho-D-ribosyl)imidazole-4-carboxylate ⇌ ADP + H+ + Phosphate + (S)-2-[5-Amino-1-(5-phospho-D-ribosyl)imidazole-4-carboxamido]succinate  (cytosol)
Subsystem: Purine synthesis

1. urease, EC 3.5.1.5
   2 H+ + H2O + Urea → CO2 + 2 Ammonium  (cytosol)
Subsystem: UREA CYCLE

1. oxalate decarboxylase, EC 4.1.1.2
   H+ + Oxalate → CO2 + Formate  (cytosol)
Subsystem: Photorespiration/Glyoxylate Degredation

1. O2 transport (diffusion), lumen
   O2 [thylakoid lumen] ⇌ O2 [cytosol]
2. H2O transport via diffusion (tilacoid)
   H2O [thylakoid lumen] ⇌ H2O [cytosol]
Subsystem: Transport: Thylakoid Membrane

1. UDP-N-acetyl-D-glucosamine 2-epimerase (Hydrolysis), EC 3.2.1.183, 5.1.3.14, 5.1.3.7
   H2O + UDP-N-acetyl-D-glucosamine ⇌ H+ + UDP + N-Acetyl-D-mannosamine  (cytosol)
Subsystem: Aminosugar metabolism

1. Acetolactate decarboxylase, EC 4.1.1.5
   (S)-2-Acetolactate + H+ ⇌ CO2 + R-Acetoin  (cytosol)
Subsystem: Carbohydrate Metabolism